SRR9220429.asm1 (Gibbons-Lab/2021_microbiome_course_data): Nucleotides
Organism: an organism or community that the file does not name
7 reactions and 8 genes.
The model file names no subsystems; reactions are grouped by the subsystem or pathway that their identifiers have in BiGG, VMH, KEGG or MetaCyc, so a group may be only a fragment of its pathway.

1. Adenylate kinase (d form) (ADKd)
   DAMP + DATP ⇌ 2 DADP  (cytosol)
   Genes: k141_2635_86

2. 3'-Phospho-5'-adenylyl sulfate 3'-phosphohydrolase (BPNT2), EC 3.1.3.7
   H2O + 3'-Phosphoadenylyl sulfate → Adenosine 5'-phosphosulfate + Phosphate  (cytosol)
   Genes: k141_1362_78

3. Adenylate kinase (CPK1)
   CMP + CTP ⇌ 2 CDP  (cytosol)
   Genes: k141_2635_86

4. Adenylate kinase (CYTK2_1)
   CTP + DCMP ⇌ CDP + DCDP  (cytosol)
   Genes: k141_2635_86

5. Nucleoside-diphosphatase (dUDP) (NDP8), EC 3.6.1.23
   DUDP + H2O → DUMP + H+ + Phosphate  (cytosol)
   Genes: k141_654_44

6. Nucleoside-diphosphate kinase (ATP dIDP) (NDPK10), EC 2.7.4.6
   ATP + DIDP; 2'-deoxyinosine-5'-diphosphate(3-) ⇌ ADP + DITP(4-)  (cytosol)
   Genes: k141_2007_217 or k141_2426_2

7. Sulfate adenylyltransferase (SADT), EC 2.7.7.4
   ATP + H+ + Sulfate → Adenosine 5'-phosphosulfate + Diphosphate  (cytosol)
   Genes: k141_2569_94 or (k141_2569_95 and k141_2569_96)